Organism: Homo sapiens
Category: Metabolic

## Summary
A triglyceride (TG, triacylglycerol, TAG, or triacylglyceride) is an ester derived from glycerol and three fatty acids. Triglycerides are the main constituents of body fat in humans and other animals, as well as vegetable fat. They are also present in the blood to enable the bidirectional transference of adipose fat and blood glucose from the liver, and are a major component of human skin oils. (Wikipedia) De novo biosynthesis of triglycerides is also known as the phosphatidic acid pathway, and it is mainly associated with the liver and adipose tissue. All membrane-localized enzymes are coloured dark green in the image. First, dihydroxyacetone phosphate (or glycerone phosphate) from glycolysis is used by the cytosolic enzyme glycerol-3-phosphate dehydrogenase [NAD(+)] to synthesize sn-glycerol 3-phosphate. Second, the mitochondrial outer membrane enzyme glycerol-3-phosphate acyltransferase esterifies an acyl-group to the sn-1 position of sn-glycerol 3-phosphate to form 1-acyl-sn-glycerol 3-phosphate (lysophosphatidic acid or LPA). The next three steps are localized to the endoplasmic reticulum membrane. The enzyme 1-acyl-sn-glycerol-3-phosphate acyltransferase converts LPA into phosphatidic acid (1,2-diacyl-sn-glycerol 3-phosphate) by esterifying an acyl-group to the sn-2 position of the glycerol backbone. Next, magnesium-dependent phosphatidate phosphatase catalyzes the conversion of phosphatidic acid into diacylglycerol. Last, the enzyme diacylglycerol O-acyltransferase synthesizes triacylglycerol from diacylglycerol and a fatty acyl-CoA.

## Reactions and transport
1. NADH + Dihydroxyacetone phosphate + Hydrogen Ion => NAD + Glycerol 3-phosphate; catalysed by Glycerol-3-phosphate dehydrogenase [NAD(+)], cytoplasmic (GPD1)
2. Isodocosanoyl-CoA + Glycerol 3-phosphate => Coenzyme A + LPA(i-22:0/0:0); catalysed by Glycerol-3-phosphate acyltransferase 1, mitochondrial (GPAM)
3. LPA(i-22:0/0:0) + Isotetradecanoyl-CoA => Coenzyme A + PA(i-22:0/i-14:0); catalysed by 1-acyl-sn-glycerol-3-phosphate acyltransferase alpha (AGPAT1)
4. Water + PA(i-22:0/i-14:0) => DG(i-22:0/i-14:0/0:0) + Phosphate; catalysed by Phosphatidate phosphatase LPIN1 (LPIN1)
5. DG(i-22:0/i-14:0/0:0) + Palmityl-CoA => Coenzyme A + TG(i-22:0/i-14:0/16:0); catalysed by Diacylglycerol O-acyltransferase 1 (DGAT1)

## Linked pathways
Glycolysis via Dihydroxyacetone phosphate

## Proteins
Glycerol-3-phosphate acyltransferase 1, mitochondrial (GPAM, Q9HCL2); Glycerol-3-phosphate dehydrogenase [NAD(+)], cytoplasmic (GPD1, P21695); 1-acyl-sn-glycerol-3-phosphate acyltransferase alpha (AGPAT1, Q99943); Diacylglycerol O-acyltransferase 1 (DGAT1, O75907); Phosphatidate phosphatase LPIN1 (LPIN1, Q14693)

## Metabolites
Coenzyme A; DG(i-22:0/i-14:0/0:0); Dihydroxyacetone phosphate; Glycerol 3-phosphate; Hydrogen Ion; Isodocosanoyl-CoA; Isotetradecanoyl-CoA; LPA(i-22:0/0:0); NAD; NADH; PA(i-22:0/i-14:0); Palmityl-CoA; Phosphate; TG(i-22:0/i-14:0/16:0); Water

## References
PMID 18238778, PMID 21873652, PMID 16214399, PMID 8944226, PMID 24549054, PMID 7772607, PMID 14702039, PMID 17974005

Pathway: De Novo Triacylglycerol Biosynthesis TG(i-22:0/i-14:0/16:0) (SMP0042164, PW043068)